Organism: Escherichia coli (strain SMS-3-5 / SECEC)
Category: Metabolite Pathway / Metabolic
Propagated by homology from SMP0631279

Description:
Phospholipids are membrane components in E. coli. The major phospholipids of E. coli are phosphatidylethanolamine, phosphatidylglycerol, and cardiolipin. All phospholipids contain sn-glycerol-3-phosphate esterified with fatty acids at the sn-1 and sn-2 positions. The reaction starts from a glycerone phosphate (dihydroxyacetone phosphate) produced in glycolysis. The glycerone phosphate is transformed into an sn-glycerol 3-phosphate (glycerol 3 phosphate) by NADPH-driven glycerol-3-phosphate dehydrogenase. sn-Glycerol 3-phosphate is transformed to a 1-acyl-sn-glycerol 3-phosphate (lysophosphatidic acid). This can be achieved by an sn-glycerol-3-phosphate acyltransferase that interacts either with a long-chain acyl-CoA or with an acyl-[acp]. The 1-acyl-sn-glycerol 3-phosphate is transformed into a 1,2-diacyl-sn-glycerol 3-phosphate (phosphatidic acid) through a 1-acylglycerol-3-phosphate O-acyltransferase. This compound is then converted into a CPD-diacylglycerol through a CTP phosphatidate cytididyltransferase. CPD-diacylglycerol can be transformed either into an L-1-phosphatidylserine or an L-1-phosphatidylglycerol-phosphate through a phosphatidylserine synthase or a phosphatidylglycerophosphate synthase, respectively. The L-1-phosphatidylserine transforms into L-1-phosphatidylethanolamine through a phosphatidylserine decarboxylase. On the other hand, L-1-phosphatidylglycerol-phosphate gets transformed into an L-1-phosphatidyl-glycerol through a phosphatidylglycerophosphatase. These 2 products combine to produce a cardiolipin and an ethanolamine. The L-1 phosphatidyl-glycerol can also interact with cardiolipin synthase resulting in a glycerol and a cardiolipin.

References:
PMID 18708504

Pathway: Cardiolipin Biosynthesis CL(10:0(3-OH)/14:0/10:0(3-OH)/14:0) (SMP0669000)